Cardiolipin Biosynthesis CL(10:0/20:0/21:0/22:0) (SMP0178982)

Organism: Homo sapiens
Category: Metabolite Pathway / Metabolic

Summary
Cardiolipin (CL) is an important component of the inner mitochondrial membrane where it constitutes about 20% of the total lipid composition. It is essential for the optimal function of numerous enzymes that are involved in mitochondrial energy metabolism (Wikipedia). Cardiolipin biosynthesis occurs mainly in the mitochondria, but there also exists an alternative synthesis route for CDP-diacylglycerol that takes place in the endoplasmic reticulum. This second route may supplement this pathway. All membrane-localized enzymes are coloured dark green in the image. First, dihydroxyacetone phosphate (or glycerone phosphate) from glycolysis is used by the cytosolic enzyme glycerol-3-phosphate dehydrogenase [NAD(+)] to synthesize sn-glycerol 3-phosphate. Second, the mitochondrial outer membrane enzyme glycerol-3-phosphate acyltransferase esterifies an acyl-group to the sn-1 position of sn-glycerol 3-phosphate to form 1-acyl-sn-glycerol 3-phosphate (lysophosphatidic acid or LPA). Third, the enzyme 1-acyl-sn-glycerol-3-phosphate acyltransferase converts LPA into phosphatidic acid (PA or 1,2-diacyl-sn-glycerol 3-phosphate) by esterifying an acyl-group to the sn-2 position of the glycerol backbone. PA is then transferred to the inner mitochondrial membrane to continue cardiolipin synthesis. Fourth, magnesium-dependent phosphatidate cytidylyltransferase catalyzes the conversion of PA into CDP-diacylglycerol. Fifth, CDP-diacylglycerol--glycerol-3-phosphate 3-phosphatidyltransferase synthesizes phosphatidylglycerophosphate (PGP). Sixth, phosphatidylglycerophosphatase and protein-tyrosine phosphatase dephosphorylates PGP to form phosphatidylglycerol (PG). Last, cardiolipin synthase catalyzes the synthesis of cardiolipin by transferring a phosphatidyl group from a second CDP-diacylglycerol to PG. It requires a divalent metal cation cofactor.

Reactions among these elements
1. Dihydroxyacetone phosphate + NADH => Glycerol 3-phosphate + NAD; catalyst: Glycerol-3-phosphate dehydrogenase [NAD(+)], cytoplasmic (GPD1)
2. Decanoyl-CoA + Glycerol 3-phosphate => Coenzyme A + LysoPA(10:0/0:0); catalyst: Glycerol-3-phosphate acyltransferase (GPAM), glycerol-3-phosphate acyltransferase
3. LysoPA(10:0/0:0) + Eicosanoyl-CoA => Coenzyme A + PA(10:0/20:0); catalyst: 1-Acyl-sn-glycerol-3-phosphate acyltransferase epsilon

Proteins
Glycerol-3-phosphate dehydrogenase [NAD(+)], cytoplasmic (GPD1, P21695); 1-Acyl-sn-glycerol-3-phosphate acyltransferase epsilon (AGPAT5, Q9NUQ2); Phosphatidate cytidylyltransferase 2 (CDS2, O95674); CDP-diacylglycerol--glycerol-3-phosphate 3-phosphatidyltransferase, mitochondrial (PGS1, Q32NB8); Phosphatidylglycerophosphatase and protein-tyrosine phosphatase 1 (PTPMT1, Q8WUK0); Glycerol-3-phosphate acyltransferase

Genes in the diagram
GPAM

Metabolites
CDP-DG(10:0/20:0); Coenzyme A; Cytidine monophosphate; Cytidine triphosphate; Decanoyl-CoA; Dihydroxyacetone phosphate; Eicosanoyl-CoA; Glycerol 3-phosphate; Hydrogen Ion; LysoPA(10:0/0:0); NAD; NADH; PA(10:0/20:0); PG(16:0/16:0); PGP(10:0/20:0); Phosphate; Pyrophosphate; Water

References
PMID 16678169, PMID 21173190, PMID 22409430, PMID 16460752, PMID 24549054, PMID 7772607, PMID 14702039, PMID 17974005